One subsystem of scoGEM, a genome-scale metabolic model of Streptomyces coelicolor A3(2): 2 reactions.
The model file names no subsystems; reactions are grouped by the subsystem or pathway that their identifiers have in BiGG, VMH, KEGG or MetaCyc, so a group may be only a fragment of its pathway.

- H2O + NADH -> (R)-NADHX in the cytoplasm. R-NADHX synthetase, no gene assigned.
- H2O + NADH -> (S)-NADHX in the cytoplasm. S-NADHX synthetase, no gene assigned.

Subsystem: NADH repair